One subsystem of Pseudomonas_aeruginosa_PAO1_SEED_model (liaochen1988/Source_code_for_Pseudomonas_Metabolomics_Paper), a genome-scale metabolic model of Pseudomonas aeruginosa PAO1: 4 reactions and 6 genes.
The model file names no subsystems; reactions are grouped by the subsystem or pathway that their identifiers have in BiGG, VMH, KEGG or MetaCyc, so a group may be only a fragment of its pathway.

- H2O + NAD + Geranial <=> NADH + 2 H+ + Geranic acid in the cytosol_0. rxn07875 (EC 1.2.1.-, 1.2.1.86), encoded by fig|287.6655.peg.3303.
- H2O + NAD + (R)-(+)-Citronellal <=> NADH + 2 H+ + Citronellate in the cytosol_0. rxn07876 (EC 1.2.1.-), encoded by fig|287.6655.peg.3303.
- H2O + NAD + (S)-(-)-Citronellal <=> NADH + 2 H+ + Citronellate in the cytosol_0. rxn07885 (EC 1.2.1.-), encoded by fig|287.6655.peg.3303.
- NAD + 3-Hydroxy-5-methylhex-4-enoyl-CoA <=> NADH + H+ + 5-Methyl-3-oxo-4-hexenoyl-CoA in the cytosol_0. 3-hydroxy-5-methylhex-4-enoyl-CoA:NAD+ oxidoreductase (EC 1.1.1.35), encoded by fig|287.6655.peg.1828 or fig|287.6655.peg.5463 or fig|287.6655.peg.1714 or fig|287.6655.peg.2698 or fig|287.6655.peg.3197.

Subsystem: Geraniol degradation